A KEGG organism pathway
Organism: Listeria monocytogenes Finland 1998 (Prokaryotes > Bacteria > Bacilli > Listeria)
Derived from the reference map by orthology, which does not show that the pathway is active here.

Interactions and regulation (reference wiring, genes placed by orthology)
- Vancomycin is linked to LMLG_2326 [vanSB] (relation type not given).
- LMLG_2326 [vanSB] activates LMLG_2327 [vanRB] by phosphorylation.
- LMLG_2327 [vanRB] induces expression of LMLG_2097 [vanY].

Genes
- LMLG_2326: HAMP domain-containing protein [K18345; EC 2.7.13.3]
- LMLG_2327: alkaline phosphatase synthesis transcriptional regulatory protein PhoP [K18344]
- LMLG_2462: D-alanine-D-alanine ligase [K01921; EC 6.3.2.4]
- LMLG_1373: alanine racemase [K01775; EC 5.1.1.1]
- LMLG_1341: UDP-N-acetylmuramoyl-tripeptide-D-alanyl-D-alanine ligase [K01929; EC 6.3.2.10]
- LMLG_0393: phospho-N-acetylmuramoyl-pentapeptide-transferase [K01000; EC 2.7.8.13]
- LMLG_0395: N-acetylglucosaminyl transferase [K02563; EC 2.4.1.227]
- LMLG_2097: conserved hypothetical protein [K07260; EC 3.4.17.14]

Name of this pathway: Vancomycin resistance - Listeria monocytogenes Finland 1998
KEGG pathway lms01502
Class: Human Diseases > Drug resistance: antimicrobial
